# Thiamine metabolism - Rhodococcus sp. PAMC28707
KEGG pathway rhpc00730
Organism: Rhodococcus sp. PAMC28707 (Prokaryotes > Bacteria > Actinomycetota > Rhodococcus)
Derived from the reference map by orthology, which does not show that the pathway is active here.
Only part of this genome's gene assignments is listed here.
Class: Metabolism > Metabolism of cofactors and vitamins

## Reactions
Thiamin monophosphate => Thiamine. Thiamin monophosphate + H2O <=> Thiamine + Orthophosphate (R02135, EC 3.1.3.100). Catalysed by ribosome biogenesis GTPase / thiamine phosphate phosphatase: rsgA (E5720_03115).
Thiamin diphosphate => Thiamin monophosphate. Thiamin diphosphate + H2O <=> Thiamin monophosphate + Orthophosphate (R00615, EC 3.6.1.-). Catalysed by ribosome biogenesis GTPase / thiamine phosphate phosphatase: rsgA.
